Cardiolipin Biosynthesis CL(18:2(9Z,12Z)/22:5(7Z,10Z,13Z,16Z,19Z)/20:2(11Z,14Z)/18:0) (SMP0296858)

Organism: Mus musculus
Category: Metabolite Pathway / Metabolic

Description
Cardiolipin (CL) is an important component of the inner mitochondrial membrane where it constitutes about 20% of the total lipid composition. It is essential for the optimal function of numerous enzymes that are involved in mitochondrial energy metabolism (Wikipedia). Cardiolipin biosynthesis occurs mainly in the mitochondria, but there also exists an alternative synthesis route for CDP-diacylglycerol that takes place in the endoplasmic reticulum. This second route may supplement this pathway. All membrane-localized enzymes are coloured dark green in the image. First, dihydroxyacetone phosphate (or glycerone phosphate) from glycolysis is used by the cytosolic enzyme glycerol-3-phosphate dehydrogenase [NAD(+)] to synthesize sn-glycerol 3-phosphate. Second, the mitochondrial outer membrane enzyme glycerol-3-phosphate acyltransferase esterifies an acyl-group to the sn-1 position of sn-glycerol 3-phosphate to form 1-acyl-sn-glycerol 3-phosphate (lysophosphatidic acid or LPA). Third, the enzyme 1-acyl-sn-glycerol-3-phosphate acyltransferase converts LPA into phosphatidic acid (PA or 1,2-diacyl-sn-glycerol 3-phosphate) by esterifying an acyl-group to the sn-2 position of the glycerol backbone. PA is then transferred to the inner mitochondrial membrane to continue cardiolipin synthesis. Fourth, magnesium-dependent phosphatidate cytidylyltransferase catalyzes the conversion of PA into CDP-diacylglycerol. Fifth, CDP-diacylglycerol--glycerol-3-phosphate 3-phosphatidyltransferase synthesizes phosphatidylglycerophosphate (PGP). Sixth, phosphatidylglycerophosphatase and protein-tyrosine phosphatase dephosphorylates PGP to form phosphatidylglycerol (PG). Last, cardiolipin synthase catalyzes the synthesis of cardiolipin by transferring a phosphatidyl group from a second CDP-diacylglycerol to PG. It requires a divalent metal cation cofactor.

Reactions among these elements
1. Dihydroxyacetone phosphate + NADH => Glycerol 3-phosphate + NAD; enzyme: Glycerol-3-phosphate dehydrogenase [NAD(+)], cytoplasmic (Gpd1)
2. Linoleoyl-CoA + Glycerol 3-phosphate => Coenzyme A + LysoPA(18:2(9Z,12Z)/0:0); enzyme: Glycerol-3-phosphate acyltransferase (Gpam), glycerol-3-phosphate acyltransferase
3. LysoPA(18:2(9Z,12Z)/0:0) + Clupanodonoyl-CoA => PA(18:2(9Z,12Z)/22:5(7Z,10Z,13Z,16Z,19Z)) + Coenzyme A; enzyme: 1-Acyl-sn-glycerol-3-phosphate acyltransferase epsilon (Agpat5)
4. Cytidine triphosphate + PA(18:2(9Z,12Z)/22:5(7Z,10Z,13Z,16Z,19Z)) => Pyrophosphate + CDP-DG(18:2(9Z,12Z)/22:5(7Z,10Z,13Z,16Z,19Z)); enzyme: Phosphatidate cytidylyltransferase 2 (Cds2)
5. CDP-DG(18:2(9Z,12Z)/22:5(7Z,10Z,13Z,16Z,19Z)) + Glycerol 3-phosphate => PGP(18:2(9Z,12Z)/22:5(7Z,10Z,13Z,16Z,19Z)) + Cytidine monophosphate; enzyme: CDP-diacylglycerol--glycerol-3-phosphate 3-phosphatidyltransferase, mitochondrial (Pgs1)

Proteins
Glycerol-3-phosphate dehydrogenase [NAD(+)], cytoplasmic (Gpd1, P13707); Glycerol-3-phosphate dehydrogenase [NAD(+)], cytoplasmic (Gpd1, Q5DTS5); 1-Acyl-sn-glycerol-3-phosphate acyltransferase epsilon (Agpat5, Q9D1E8); 1-acyl-sn-glycerol-3-phosphate acyltransferase epsilon (Agpat5, Q8CGN6); Phosphatidate cytidylyltransferase 2 (Cds2, Q99L43); Phosphatidate cytidylyltransferase 2 (Cds2, Q6NSU1); CDP-diacylglycerol--glycerol-3-phosphate 3-phosphatidyltransferase, mitochondrial (Pgs1, Q8BHF7); CDP-diacylglycerol--glycerol-3-phosphate 3-phosphatidyltransferase, mitochondrial (Pgs1, Q8R4R7); Phosphatidylglycerophosphatase and protein-tyrosine phosphatase 1 (Ptpmt1, Q66GT5); Phosphatidylglycerophosphatase and protein-tyrosine phosphatase 1 (Ptpmt1, Q9D622); Glycerol-3-phosphate acyltransferase; Cardiolipin synthase

Genes in the diagram
Gpam, Crls1

Metabolites
CDP-DG(18:2(9Z,12Z)/22:5(7Z,10Z,13Z,16Z,19Z)); Clupanodonoyl-CoA; Coenzyme A; Cytidine monophosphate; Cytidine triphosphate; Dihydroxyacetone phosphate; Glycerol 3-phosphate; Hydrogen Ion; Linoleoyl-CoA; LysoPA(18:2(9Z,12Z)/0:0); NAD; NADH; PA(18:2(9Z,12Z)/22:5(7Z,10Z,13Z,16Z,19Z)); PG(16:0/16:0); PGP(18:2(9Z,12Z)/22:5(7Z,10Z,13Z,16Z,19Z)); Phosphate; Pyrophosphate; Water

References
PMID 3027100, PMID 3755721, PMID 3015943, PMID 1721057, PMID 16682971, PMID 16141072